One subsystem of Model Exported from COBRA Toolbox (emilpaulitz/PCM), a genome-scale metabolic model of Arabidopsis thaliana: 5 reactions and 10 genes.

1. L-glutamine amidohydrolase, EC 1.4.7.1, 2.6.1.85, 6.3.4.2, 6.3.5.5
   H2O, water + Glutamine -> Ammonia + Glutamate  (chloroplast)
   Genes: lcl_NC_048438.1_prot_XP_034694269.1_1829 or lcl_NC_048446.1_prot_XP_034710998.1_1381 or lcl_NC_048446.1_prot_XP_034710999.1_1382 or lcl_NC_048446.1_prot_XP_034711000.1_1383 or lcl_NC_048446.1_prot_XP_034711001.1_1384

2. L-ornithine:2-oxo-acid aminotransferase, EC 2.6.1.13
   alpha-Ketoglutarate, 2-Oxoglutarate + L-Ornithine + H+, proton <-> Glutamate + L-glutamic  (chloroplast)
   Genes: GRMZM2G119583_T02.CDS or GRMZM2G119583_T01.CDS or GRMZM2G005973_T01.CDS
   Note: Evidence and GPR from Uniprot or BRENDA

3. (spontaneous)
   L-glutamic <-> H2O, water + H+, proton + (S)-1-pyrroline-5-carboxylate  (chloroplast)

4. L-arginine amidinohydrolase, EC 3.5.3.1
   H2O, water + L-Arginine <-> L-Ornithine + Urea  (chloroplast)
   Genes: ARGAH2
   Note: Imported from aragem model, gpr from Uniprot

5. Carbamoyl-phosphate:L-ornithine carbamoyltransferase, EC 2.1.3.3
   L-Ornithine + Carbamoyl phosphate <-> Orthophosphate + L-Citrulline  (chloroplast)
   Genes: LOC117906598

Genes: lcl_NC_048438.1_prot_XP_034694269.1_1829, lcl_NC_048446.1_prot_XP_034710998.1_1381, lcl_NC_048446.1_prot_XP_034710999.1_1382, lcl_NC_048446.1_prot_XP_034711000.1_1383, lcl_NC_048446.1_prot_XP_034711001.1_1384, LOC117906598, ARGAH2, GRMZM2G119583_T02.CDS, GRMZM2G119583_T01.CDS, GRMZM2G005973_T01.CDS

Subsystem: MetaCyc:L-citrulline biosynthesis